AGORA2 Salmonella enterica subsp enterica serovar Typhimurium str STm3: Aminobenzoate degradation
Organism: Salmonella enterica subsp enterica serovar Typhimurium str STm3
9 reactions and 14 genes.

1. 4 hydroxybenzoate carboxy lyase phenol forming
   4-hydroxybenzoate + H+ <-> CO2 + Phenol  (cytosol)
   Genes: B573_RS49965
   MetaNetX MNXR7063

2. Aryl dialkyl phosphate hydrolase
   Aryl dialkyl phosphate + H2O <-> Dialkyl phosphate + H+ + Phenol  (cytosol)
   Genes: B573_RS29585 or WP_001738048.1

3. 4-Nitrophenyl phosphate phosphohydrolase, EC 3.1.3.1, 3.1.3.2, 3.1.3.41
   4-nitrophenyl phosphate(2-) + H2O -> H+ + phosphate + 4-Hydroxynitrobenzene, p-Nitrophenol  (cytosol)
   Genes: WP_000174970.1 or (WP_010988986.1 or WP_000985572.1 or WP_000217910.1)
   MetaNetX MNXR6332

4. ATP:anthranilate N-adenylyltransferase
   anthranilate + ATP <-> N-Adenylylanthranilate + Diphosphate  (cytosol)
   Genes: B573_RS32220

5. 4-aminobenzoate,NADPH:oxygen oxidoreductase (1-hydroxylating, decarboxylating)
   4-Aminobenzoate + 2 H+ + NADPH + O2 -> 4-Aminophenol + CO2 + H2O + NADP+  (cytosol)
   Genes: B573_RS42820

6. 4-aminobenzoate,NADH:oxygen oxidoreductase (1-hydroxylating, decarboxylating)
   4-Aminobenzoate + 2 H+ + NADH + O2 -> 4-Aminophenol + CO2 + H2O + NAD+  (cytosol)
   Genes: B573_RS42820

7. Acylamide aminohydrolase, EC 3.5.1.4
   Benzamide + H2O -> benzoate + Ammonium  (cytosol)
   Genes: B573_RS30550 or B573_RS38450
   MetaNetX MNXR93869

8. Dihydrophloroglucinol hydrolase
   Dihydrophloroglucinol + H2O <-> 3-Hydroxy-5-oxohexanoate + H+  (cytosol)
   Genes: B573_RS40355 or WP_001098914.1

9. Mandelonitrile benzaldehyde-lyase
   Benzaldehyde cyanohydrin <-> Benzaldehyde + hydrogen cyanide  (cytosol)
   Genes: WP_001186146.1